Methylglyoxal metabolism in Saccharomyces cerevisiae S288C
Subsystem of Model Exported from COBRA Toolbox (hongzhonglu/yeast_GEM_multi_omics_analysis), a genome-scale metabolic model of Saccharomyces cerevisiae S288C. It holds 6 reactions and 6 genes.

- NAD + 3-chlorobenzyl alcohol <=> H+ + NADH + 3-chlorobenzaldehyde in the cytoplasm. Putative aryl-alcohol dehydrogenase AAD3 (EC 1.1.1.-), encoded by AAD3 [YCR107W] or AAD4 [YDL243C] or AAD10 [YJR155W] or AAD14 [YNL331C] or AAD15 [YOL165C] or YPL088W. added after new annotation (PR #142)
- NAD + 3-hydroxybenzyl alcohol <=> H+ + NADH + 3-hydroxybenzaldehyde in the cytoplasm. Putative aryl-alcohol dehydrogenase AAD3 (EC 1.1.1.-), encoded by AAD3 [YCR107W] or AAD4 [YDL243C] or AAD10 [YJR155W] or AAD14 [YNL331C] or AAD15 [YOL165C] or YPL088W. added after new annotation (PR #142)
- NAD + 3-methylbenzyl alcohol <=> H+ + NADH + 3-methylbenzaldehyde in the cytoplasm. Putative aryl-alcohol dehydrogenase AAD3 (EC 1.1.1.-), encoded by AAD3 [YCR107W] or AAD4 [YDL243C] or AAD10 [YJR155W] or AAD14 [YNL331C] or AAD15 [YOL165C] or YPL088W. added after new annotation (PR #142)
- NAD + 4-isopropylbenzyl alcohol <=> H+ + NADH + p-cumic aldehyde in the cytoplasm. Putative aryl-alcohol dehydrogenase AAD3 (EC 1.1.1.-), encoded by AAD3 [YCR107W] or AAD4 [YDL243C] or AAD10 [YJR155W] or AAD14 [YNL331C] or AAD15 [YOL165C] or YPL088W. added after new annotation (PR #142)
- NAD + 4-methylbenzyl alcohol <=> H+ + NADH + 4-methylbenzaldehyde in the cytoplasm. Putative aryl-alcohol dehydrogenase AAD3 (EC 1.1.1.-), encoded by AAD3 [YCR107W] or AAD4 [YDL243C] or AAD10 [YJR155W] or AAD14 [YNL331C] or AAD15 [YOL165C] or YPL088W. added after new annotation (PR #142)
- NAD + benzyl alcohol <=> H+ + NADH + benzaldehyde in the cytoplasm. Benzyl alcohol:NAD+ oxidoreductase, encoded by AAD3 [YCR107W] or AAD4 [YDL243C] or AAD10 [YJR155W] or AAD14 [YNL331C] or AAD15 [YOL165C] or YPL088W. added after new annotation (PR #142)

Genes: AAD3, AAD4, AAD10, AAD14, AAD15, YPL088W